One subsystem of 1382923.3 (emmamglass/PATHGENN), a genome-scale metabolic model of Helicobacter pylori oki154: 4 reactions and 5 genes.
The model file names no subsystems; reactions are grouped by the subsystem or pathway that their identifiers have in BiGG, VMH, KEGG or MetaCyc, so a group may be only a fragment of its pathway.
Identifiers like phr:C6569_00880 are KEGG genes, often of other species, which seem to stand in for this genome's matching genes.

1. vanillin:NAD oxidoreductase, EC 1.2.1.67
   NAD + Vanillin + H2O <=> NADH + Vanillate + 2 H+  (cytosol)
   Genes: phr:C6569_00880

2. Benzoyl phosphate phosphohydrolase, EC 3.6.1.7
   Benzoyl phosphate + H2O => Benzoate + Phosphate + H+  (cytosol)
   Genes: jpo:G7058_10880

3. Acylamide aminohydrolase, EC 3.5.1.4
   Benzamide + H2O => NH3 + Benzoate  (cytosol)
   Genes: vei:Veis_0353 or hpys:HPSA20_0327

4. 4-Hydroxybenzoate Carboxy-Lyase (Phenol-Forming), EC 4.1.1.61
   4-Hydroxybenzoate + H+ => Phenol + CO2  (cytosol)
   Genes: hpye:HPOKI154_07385

Subsystem: Aminobenzoate degradation